AGORA2 Streptococcus agalactiae CCUG 49100: genome-scale metabolic model of Streptococcus agalactiae CCUG 49100 (version 2.01)
AGORA2 reconstructs the metabolism of human-associated microbes: drafts from KBase/ModelSEED refined with the DEMETER pipeline (Heinken et al. 2023, PMID 36658342).

The model has 2210 reactions, 1989 metabolites and 889 genes. Metabolites by compartment: cytosol 1522, extracellular space 467.

Subsystems (reactions, genes):
- Exchange/demand reaction: 481, 124
- Transport, extracellular: 474, 126
- Drug metabolism: 174, 3
- Glycerophospholipid metabolism: 132, 43
- Fatty acid synthesis: 120, 9
- Nucleotide interconversion: 70, 50
- Cell wall biosynthesis: 60, 33
- Glycolysis/gluconeogenesis: 34, 46
- Folate metabolism: 29, 28
- Xenobiotics metabolism: 27, 22
- Methionine and cysteine metabolism: 24, 31
- Pyruvate metabolism: 23, 38
- Pyrimidine synthesis: 22, 20
- Ubiquinone and other terpenoid-quinone biosynthesis: 20, 2
- Pentose and glucuronate interconversions: 19, 24
- Starch and sucrose metabolism: 19, 12
- Arginine and proline metabolism: 18, 28
- Aminosugar metabolism: 18, 23
- Peptide metabolism: 18, 3
- Pentose phosphate pathway: 17, 29
- Glycine, serine, alanine, and threonine metabolism: 17, 18
- Fructose and mannose metabolism: 16, 24
- Flavonoid, isoflavonoid, and polyphenol metabolism: 16, 12
- Purine catabolism: 14, 17
- NAD metabolism: 14, 17
- Vitamin B2 metabolism: 13, 15
- Histidine metabolism: 13, 6
- Reactions with no subsystem: 13, 18
- Pyrimidine catabolism: 12, 13
- Valine, leucine, and isoleucine metabolism: 12, 6
- Phenylalanine metabolism: 12, 15
- Fatty acid oxidation: 11, 11
- Purine synthesis: 11, 11
- CoA synthesis: 10, 11
- Propanoate metabolism: 10, 18
- Vitamin B12 metabolism: 10, 0
- Thiamine metabolism: 10, 17
- Galactose metabolism: 9, 10
- Miscellaneous: 9, 12
- Alanine and aspartate metabolism: 8, 8
- Terpenoid backbone biosynthesis: 8, 6
- Vitamin B6 metabolism: 7, 7
- Beta-alanine metabolism: 7, 11
- Heme synthesis: 7, 1
- Squalene and cholesterol synthesis: 7, 14
- Tryptophan metabolism: 6, 6
- Lysine metabolism: 6, 6
- Glutamate metabolism: 6, 6
- Inositol phosphate metabolism: 6, 5
- Butanoate metabolism: 5, 10
- Sulfur metabolism: 5, 10
- Glutathione metabolism: 5, 7
- Urea cycle: 5, 6
- Nucleotide salvage pathway: 4, 8
- Nucleotide sugar metabolism: 4, 9
- Bile acid metabolism: 4, 6
- Tetrahydrobiopterin metabolism: 4, 4
- Cholesterol metabolism: 4, 3
- O-glycan degradation: 4, 1
- Glyoxylate and dicarboxylate metabolism: 4, 4
- Vitamin A metabolism: 4, 6
- Tyrosine metabolism: 3, 8
- Ascorbate and aldarate metabolism: 3, 5
- Geraniol degradation: 3, 5
- Fatty acid biosynthesis: 3, 1
- Zeatin biosynthesis: 2, 2
- Toluene degradation: 2, 2
- Aminobenzoate degradation: 2, 2
- Plant polysaccharide degradation: 2, 2
- N-glycan degradation: 2, 1
- Biotin metabolism: 2, 5
- Atrazine degradation: 2, 4
- C5-branched dibasic acid metabolism: 2, 4
- tRNA Charging: 2, 1
- Bile acid synthesis: 2, 4
- Lipopolysaccharide biosynthesis: 2, 3
- Histone phosphorylation: 2, 4
- Limonene and pinene degradation: 2, 2
- Unassigned: 2, 6
- Selenoamino acid metabolism: 2, 4
- ROS detoxification: 2, 2
- Taurine and hypotaurine metabolism: 2, 5
- Others: 2, 5
- Benzoate degradation: 1, 1
- Carbon fixation pathways in prokaryotes: 1, 1
- Steroid metabolism: 1, 1
- Sphingolipid metabolism: 1, 2
- Biosynthesis of siderophore group nonribosomal peptides: 1, 3
- Primary amine metabolism: 1, 3
- Citric acid cycle: 1, 2
- Cyanoamino acid metabolism: 1, 2
- Oxidative phosphorylation: 1, 2
- Lipoate metabolism: 1, 2
- CoA catabolism: 1, 1